Transport, periplasmatic in Escherichia coli 2867750 (part 2 of 6)
Subsystem of AGORA2 Escherichia coli 2867750, a genome-scale metabolic model of Escherichia coli 2867750, version 2.01. It holds 1161 reactions.

reaction | equation | compartment | EC | gene rule | PMID
Release of B12 by SIMPle Diffusion, periplasmatic | Adenosylcobalamin [cytosol] → Adenosylcobalamin [periplasm] | several | - | - | -
2-Oxoglutarate diffusion extracellular to periplasm | 2-Oxoglutarate [extracellular space] ⇌ 2-Oxoglutarate [periplasm] | several | - | - | -
2-oxoglutarate reversible transport via symport, periplasmatic | 2-Oxoglutarate [periplasm] + H+ [periplasm] ⇌ 2-Oxoglutarate [cytosol] + H+ [cytosol] | several | - | - | -
L-alanyl-L-aspartate diffusion extracellular to periplasm | L-alanyl-L-aspartate [extracellular space] ⇌ L-alanyl-L-aspartate [periplasm] | several | - | - | -
L-alanyl-L-aspartate transport via ABC system, periplasmatic | L-alanyl-L-aspartate [periplasm] + ATP [cytosol] + H2O [cytosol] → ADP [cytosol] + L-alanyl-L-aspartate [cytosol] + H+ [cytosol] + phosphate [cytosol] | several | - | - | -
L-alanyl-L-glutamine diffusion extracellular to periplasm | L-alanyl-L-glutamine [extracellular space] ⇌ L-alanyl-L-glutamine [periplasm] | several | - | - | -
L-alanyl-L-glutamine transport via ABC system, periplasmatic | L-alanyl-L-glutamine [periplasm] + ATP [cytosol] + H2O [cytosol] → ADP [cytosol] + L-alanyl-L-glutamine [cytosol] + H+ [cytosol] + phosphate [cytosol] | several | - | - | -
L-alanyl-L-glutamate diffusion extracellular to periplasm | L-alanyl-L-glutamate [extracellular space] ⇌ L-alanyl-L-glutamate [periplasm] | several | - | - | -
L-alanyl-L-glutamate transport via ABC system, periplasmatic | L-alanyl-L-glutamate [periplasm] + ATP [cytosol] + H2O [cytosol] → ADP [cytosol] + L-alanyl-L-glutamate [cytosol] + H+ [cytosol] + phosphate [cytosol] | several | - | - | -
L-alanylglycine diffusion extracellular to periplasm | L-alanylglycine [extracellular space] ⇌ L-alanylglycine [periplasm] | several | - | - | -
L-alanylglycine transport via ABC system, periplasmatic | L-alanylglycine [periplasm] + ATP [cytosol] + H2O [cytosol] → ADP [cytosol] + L-alanylglycine [cytosol] + H+ [cytosol] + phosphate [cytosol] | several | - | - | -
L-alanyl-L-histidine diffusion extracellular to periplasm | L-alanyl-L-histidine [extracellular space] ⇌ L-alanyl-L-histidine [periplasm] | several | - | - | -
L-alanyl-L-histidine transport via ABC system, periplasmatic | L-alanyl-L-histidine [periplasm] + ATP [cytosol] + H2O [cytosol] → ADP [cytosol] + L-alanyl-L-histidine [cytosol] + H+ [cytosol] + phosphate [cytosol] | several | - | - | -
L-alanyl-L-leucine diffusion extracellular to periplasm | L-alanyl-L-leucine [extracellular space] ⇌ L-alanyl-L-leucine [periplasm] | several | - | - | -
L-alanyl-L-leucine transport via ABC system, periplasmatic | L-alanyl-L-leucine [periplasm] + ATP [cytosol] + H2O [cytosol] → ADP [cytosol] + L-alanyl-L-leucine [cytosol] + H+ [cytosol] + phosphate [cytosol] | several | - | - | -
L-alanyl-L-threonine diffusion extracellular to periplasm | L-alanyl-L-threonine [extracellular space] ⇌ L-alanyl-L-threonine [periplasm] | several | - | - | -
L-alanyl-L-threonine transport via ABC system, periplasmatic | L-alanyl-L-threonine [periplasm] + ATP [cytosol] + H2O [cytosol] → ADP [cytosol] + L-alanyl-L-threonine [cytosol] + H+ [cytosol] + phosphate [cytosol] | several | - | - | -
D-alanine diffusion extracellular to periplasm | D-alanine [extracellular space] ⇌ D-alanine [periplasm] | several | - | - | -
D-Alanine Transport via Proton Symport, periplasmatic | D-alanine [periplasm] + H+ [periplasm] ⇌ D-alanine [cytosol] + H+ [cytosol] | several | - | - | -
L-alanine diffusion extracellular to periplasm | L-alanine [extracellular space] ⇌ L-alanine [periplasm] | several | - | - | -
Transport of Alanine via Pat4, periplasmatic | L-alanine [periplasm] ⇌ L-alanine [cytosol] | several | - | - | -
L-alanine transport in via proton symport, periplasmatic | L-alanine [periplasm] + H+ [periplasm] → L-alanine [cytosol] + H+ [cytosol] | several | - | - | -
Allantoin diffusion extracellular to periplasm | Allantoin [extracellular space] ⇌ Allantoin [periplasm] | several | - | - | -
Allatoin transport in via proton symport, periplasmatic | Allantoin [periplasm] + H+ [periplasm] ⇌ Allantoin [cytosol] + H+ [cytosol] | several | - | - | -
4-Hydroxyalprazolam Glucuronide diffusion extracellular to periplasm | 4-Hydroxyalprazolam Glucuronide [extracellular space] ⇌ 4-Hydroxyalprazolam Glucuronide [periplasm] | several | - | - | -
Glucuronate transport in via proton symport 4-Hydroxyalprazolam Glucuronide, periplasmatic | 4-Hydroxyalprazolam Glucuronide [periplasm] + H+ [periplasm] → 4-Hydroxyalprazolam Glucuronide [cytosol] + H+ [cytosol] | several | - | - | -
beta-glucuronidase reaction product export 4-Hydroxyalprazolam, periplasmatic | 4-Hydroxyalprazolam [cytosol] → 4-Hydroxyalprazolam [periplasm] | several | - | - | -
4-Hydroxyalprazolam diffusion extracellular to periplasm | 4-Hydroxyalprazolam [extracellular space] ⇌ 4-Hydroxyalprazolam [periplasm] | several | - | - | -
Alpha-Hydroxyalprazolam Glucuronide diffusion extracellular to periplasm | Alpha-Hydroxyalprazolam Glucuronide [extracellular space] ⇌ Alpha-Hydroxyalprazolam Glucuronide [periplasm] | several | - | - | -
Glucuronate transport in via proton symport Alpha-Hydroxyalprazolam Glucuronide, periplasmatic | Alpha-Hydroxyalprazolam Glucuronide [periplasm] + H+ [periplasm] → Alpha-Hydroxyalprazolam Glucuronide [cytosol] + H+ [cytosol] | several | - | - | -
beta-glucuronidase reaction product export Alpha-Hydroxyalprazolam, periplasmatic | Alpha-Hydroxyalprazolam [cytosol] → Alpha-Hydroxyalprazolam [periplasm] | several | - | - | -
Alpha-Hydroxyalprazolam diffusion extracellular to periplasm | Alpha-Hydroxyalprazolam [extracellular space] ⇌ Alpha-Hydroxyalprazolam [periplasm] | several | - | - | -
Desmethylalfentanil Glucuronide (AM14 Glucuronide) diffusion extracellular to periplasm | Desmethylalfentanil Glucuronide (AM14 Glucuronide) [extracellular space] ⇌ Desmethylalfentanil Glucuronide (AM14 Glucuronide) [periplasm] | several | - | - | -
Glucuronate transport in via proton symport Desmethylalfentanil Glucuronide (AM14 Glucuronide), periplasmatic | Desmethylalfentanil Glucuronide (AM14 Glucuronide) [periplasm] + H+ [periplasm] → Desmethylalfentanil Glucuronide (AM14 Glucuronide) [cytosol] + H+ [cytosol] | several | - | - | -
beta-glucuronidase reaction product export Desmethylalfentanil (AM14), periplasmatic | Desmethylalfentanil (AM14) [cytosol] → Desmethylalfentanil (AM14) [periplasm] | several | - | - | -
Desmethylalfentanil (AM14) diffusion extracellular to periplasm | Desmethylalfentanil (AM14) [extracellular space] ⇌ Desmethylalfentanil (AM14) [periplasm] | several | - | - | -
beta-glucuronidase reaction product export AM1c (cyclosporine), periplasmatic | AM1c (cyclosporine) [cytosol] → AM1c (cyclosporine) [periplasm] | several | - | - | -
AM1c (cyclosporine) diffusion extracellular to periplasm | AM1c (cyclosporine) [extracellular space] ⇌ AM1c (cyclosporine) [periplasm] | several | - | - | -
AM1c-glucuronide (cyclosporine) diffusion extracellular to periplasm | AM1c-glucuronide (cyclosporine) [extracellular space] ⇌ AM1c-glucuronide (cyclosporine) [periplasm] | several | - | - | -
Glucuronate transport in via proton symport AM1c-glucuronide (cyclosporine), periplasmatic | AM1c-glucuronide (cyclosporine) [periplasm] + H+ [periplasm] → AM1c-glucuronide (cyclosporine) [cytosol] + H+ [cytosol] | several | - | - | -
N-(4-Hydroxyphenyl)Propanamide Glucuronide (AM5 Glucuronide) diffusion extracellular to periplasm | N-(4-Hydroxyphenyl)Propanamide Glucuronide (AM5 Glucuronide) [extracellular space] ⇌ N-(4-Hydroxyphenyl)Propanamide Glucuronide (AM5 Glucuronide) [periplasm] | several | - | - | -
Glucuronate transport in via proton symport N-(4-Hydroxyphenyl)Propanamide Glucuronide (AM5 Glucuronide), periplasmatic | N-(4-Hydroxyphenyl)Propanamide Glucuronide (AM5 Glucuronide) [periplasm] + H+ [periplasm] → N-(4-Hydroxyphenyl)Propanamide Glucuronide (AM5 Glucuronide) [cytosol] + H+ [cytosol] | several | - | - | -
beta-glucuronidase reaction product export N-(4-Hydroxyphenyl)Propanamide (AM5), periplasmatic | N-(4-Hydroxyphenyl)Propanamide (AM5) [cytosol] → N-(4-Hydroxyphenyl)Propanamide (AM5) [periplasm] | several | - | - | -
N-(4-Hydroxyphenyl)Propanamide (AM5) diffusion extracellular to periplasm | N-(4-Hydroxyphenyl)Propanamide (AM5) [extracellular space] ⇌ N-(4-Hydroxyphenyl)Propanamide (AM5) [periplasm] | several | - | - | -
Desmethylnoralfentanil Glucuronide (AM6 Glucuronide) diffusion extracellular to periplasm | Desmethylnoralfentanil Glucuronide (AM6 Glucuronide) [extracellular space] ⇌ Desmethylnoralfentanil Glucuronide (AM6 Glucuronide) [periplasm] | several | - | - | -
Glucuronate transport in via proton symport Desmethylnoralfentanil Glucuronide (AM6 Glucuronide), periplasmatic | Desmethylnoralfentanil Glucuronide (AM6 Glucuronide) [periplasm] + H+ [periplasm] → Desmethylnoralfentanil Glucuronide (AM6 Glucuronide) [cytosol] + H+ [cytosol] | several | - | - | -
beta-glucuronidase reaction product export Desmethylnoralfentanil (AM6), periplasmatic | Desmethylnoralfentanil (AM6) [cytosol] → Desmethylnoralfentanil (AM6) [periplasm] | several | - | - | -
Desmethylnoralfentanil (AM6) diffusion extracellular to periplasm | Desmethylnoralfentanil (AM6) [extracellular space] ⇌ Desmethylnoralfentanil (AM6) [periplasm] | several | - | - | -
Carboxylamiodarone Glucuronide (M19) diffusion extracellular to periplasm | Carboxylamiodarone Glucuronide (M19) [extracellular space] ⇌ Carboxylamiodarone Glucuronide (M19) [periplasm] | several | - | - | -
Glucuronate transport in via proton symport Carboxylamiodarone Glucuronide (M19), periplasmatic | Carboxylamiodarone Glucuronide (M19) [periplasm] + H+ [periplasm] → Carboxylamiodarone Glucuronide (M19) [cytosol] + H+ [cytosol] | several | - | - | -
beta-glucuronidase reaction product export Carboxylamiodarone (M12), periplasmatic | Carboxylamiodarone (M12) [cytosol] → Carboxylamiodarone (M12) [periplasm] | several | - | - | -
Carboxylamiodarone (M12) diffusion extracellular to periplasm | Carboxylamiodarone (M12) [extracellular space] ⇌ Carboxylamiodarone (M12) [periplasm] | several | - | - | -
Amiodarone Glucuronide (M16) diffusion extracellular to periplasm | Amiodarone Glucuronide (M16) [extracellular space] ⇌ Amiodarone Glucuronide (M16) [periplasm] | several | - | - | -
Glucuronate transport in via proton symport Amiodarone Glucuronide (M16), periplasmatic | Amiodarone Glucuronide (M16) [periplasm] + H+ [periplasm] → Amiodarone Glucuronide (M16) [cytosol] + H+ [cytosol] | several | - | - | -
beta-glucuronidase reaction product export Amiodarone, periplasmatic | Amiodarone [cytosol] → Amiodarone [periplasm] | several | - | - | -
Amiodarone diffusion extracellular to periplasm | Amiodarone [extracellular space] ⇌ Amiodarone [periplasm] | several | - | - | -
Amantadine M6 Glucuronide diffusion extracellular to periplasm | Amantadine M6 Glucuronide [extracellular space] ⇌ Amantadine M6 Glucuronide [periplasm] | several | - | - | -
Glucuronate transport in via proton symport Amantadine M6 Glucuronide, periplasmatic | Amantadine M6 Glucuronide [periplasm] + H+ [periplasm] → Amantadine M6 Glucuronide [cytosol] + H+ [cytosol] | several | - | - | -
beta-glucuronidase reaction product export Oxidation Product Of M3 M6, periplasmatic | Oxidation Product Of M3 M6 [cytosol] → Oxidation Product Of M3 M6 [periplasm] | several | - | - | -
Oxidation Product Of M3 M6 diffusion extracellular to periplasm | Oxidation Product Of M3 M6 [extracellular space] ⇌ Oxidation Product Of M3 M6 [periplasm] | several | - | - | -
4-Aminobenzoylglycine Glucuronide diffusion extracellular to periplasm | 4-Aminobenzoylglycine Glucuronide [extracellular space] ⇌ 4-Aminobenzoylglycine Glucuronide [periplasm] | several | - | - | -
Glucuronate transport in via proton symport 4-Aminobenzoylglycine Glucuronide, periplasmatic | 4-Aminobenzoylglycine Glucuronide [periplasm] + H+ [periplasm] → 4-Aminobenzoylglycine Glucuronide [cytosol] + H+ [cytosol] | several | - | - | -
beta-glucuronidase reaction product export 4-Aminobenzoylglycine, periplasmatic | 4-Aminobenzoylglycine [cytosol] → 4-Aminobenzoylglycine [periplasm] | several | - | - | -
4-Aminobenzoylglycine diffusion extracellular to periplasm | 4-Aminobenzoylglycine [extracellular space] ⇌ 4-Aminobenzoylglycine [periplasm] | several | - | - | -
7-Amino Nitrozepam diffusion extracellular to periplasm | 7-Amino Nitrozepam [extracellular space] ⇌ 7-Amino Nitrozepam [periplasm] | several | - | - | -
L-arabinose diffusion extracellular to periplasm | L-arabinose [extracellular space] ⇌ L-arabinose [periplasm] | several | - | - | -
L-arabinose transport via ABC system, periplasmatic | L-arabinose [periplasm] + ATP [cytosol] + H2O [cytosol] → ADP [cytosol] + L-arabinose [cytosol] + H+ [cytosol] + phosphate [cytosol] | several | 3.6.3.17 | - | -
L-arabinose transport via proton symport, periplasmatic | L-arabinose [periplasm] + H+ [periplasm] ⇌ L-arabinose [cytosol] + H+ [cytosol] | several | - | - | -
Arbutin diffusion extracellular to periplasm | Arbutin [extracellular space] ⇌ Arbutin [periplasm] | several | - | - | -
arbutin transport via PEP:Pyr PTS, periplasmatic | Arbutin [periplasm] + Phosphoenolpyruvate [cytosol] → Arbutin 6-phosphate [cytosol] + Pyruvate [cytosol] | several | - | - | -
L-arginine diffusion extracellular to periplasm | L-arginine [extracellular space] ⇌ L-arginine [periplasm] | several | - | - | -
Y+Lat2 Utilized Transport, periplasmatic | L-arginine [periplasm] + Ornithine [cytosol] ⇌ L-arginine [cytosol] + Ornithine [periplasm] | several | - | - | -
ornithine transport via ABC system, periplasmatic | ATP [cytosol] + H2O [cytosol] + Ornithine [periplasm] → ADP [cytosol] + H+ [cytosol] + Ornithine [cytosol] + phosphate [cytosol] | several | 3.6.3.21 | - | -
putrescine/ornithine antiporter, periplasmatic | Ornithine [cytosol] + Putrescine [periplasm] ⇌ Ornithine [periplasm] + Putrescine [cytosol] | several | - | - | -
Ornithine diffusion extracellular to periplasm | Ornithine [extracellular space] ⇌ Ornithine [periplasm] | several | - | - | -
putrescine excretion (cytosol to extracellular), periplasmatic | Putrescine [cytosol] → Putrescine [periplasm] | several | - | - | -
Putrescine-ABC transport, periplasmatic | ATP [cytosol] + H2O [cytosol] + Putrescine [periplasm] → ADP [cytosol] + H+ [cytosol] + phosphate [cytosol] + Putrescine [cytosol] | several | 3.6.3.31 | - | -
putrescine transport in via proton symport, periplasmatic | H+ [periplasm] + Putrescine [periplasm] → H+ [cytosol] + Putrescine [cytosol] | several | - | - | -
Putrescine diffusion extracellular to periplasm | Putrescine [extracellular space] ⇌ Putrescine [periplasm] | several | - | - | -
L-asparagine diffusion extracellular to periplasm | L-asparagine [extracellular space] ⇌ L-asparagine [periplasm] | several | - | - | -
L-asparagine reversible transport via proton symport, periplasmatic | L-asparagine [periplasm] + H+ [periplasm] ⇌ L-asparagine [cytosol] + H+ [cytosol] | several | - | - | -
arsenite diffusion extracellular to periplasm | arsenite [extracellular space] ⇌ arsenite [periplasm] | several | - | - | -
arsenite transport via diffusion, periplasmatic | arsenite [periplasm] ⇌ arsenite [cytosol] | several | - | - | -
arsenate diffusion extracellular to periplasm | arsenate [extracellular space] ⇌ arsenate [periplasm] | several | - | - | -
Arsenate transport via permease, periplasmatic | arsenate [periplasm] ⇌ arsenate [cytosol] | several | - | - | -
L-aspartate diffusion extracellular to periplasm | L-aspartate [extracellular space] ⇌ L-aspartate [periplasm] | several | - | - | -
L-aspartate transport via ABC system, periplasmatic | L-aspartate [periplasm] + ATP [cytosol] + H2O [cytosol] → ADP [cytosol] + L-aspartate [cytosol] + H+ [cytosol] + phosphate [cytosol] | several | 3.6.3.21 | - | -
Aspartate transport via proton symport (2 H) irreversible, periplasmatic | L-aspartate [periplasm] + 2 H+ [periplasm] → L-aspartate [cytosol] + 2 H+ [cytosol] | several | - | - | -
L-asparate transport via proton symport (3 H), periplasmatic | L-aspartate [periplasm] + 3 H+ [periplasm] → L-aspartate [cytosol] + 3 H+ [cytosol] | several | - | - | -
beta-glucuronidase reaction product export atorvastatin-acid, periplasmatic | atorvastatin-acid [cytosol] → atorvastatin-acid [periplasm] | several | - | - | -
atorvastatin-acid diffusion extracellular to periplasm | atorvastatin-acid [extracellular space] ⇌ atorvastatin-acid [periplasm] | several | - | - | -
atorvastatin-acyl-glucuronide / G2 diffusion extracellular to periplasm | atorvastatin-acyl-glucuronide / G2 [extracellular space] ⇌ atorvastatin-acyl-glucuronide / G2 [periplasm] | several | - | - | -
Glucuronate transport in via proton symport atorvastatin-acyl-glucuronide / G2, periplasmatic | atorvastatin-acyl-glucuronide / G2 [periplasm] + H+ [periplasm] → atorvastatin-acyl-glucuronide / G2 [cytosol] + H+ [cytosol] | several | - | - | -
atorvastatin-ether-glucuronide -G1 diffusion extracellular to periplasm | atorvastatin-ether-glucuronide -G1 [extracellular space] ⇌ atorvastatin-ether-glucuronide -G1 [periplasm] | several | - | - | -
Glucuronate transport in via proton symport atorvastatin-ether-glucuronide -G1, periplasmatic | atorvastatin-ether-glucuronide -G1 [periplasm] + H+ [periplasm] → atorvastatin-ether-glucuronide -G1 [cytosol] + H+ [cytosol] | several | - | - | -
atorvastatin-lactone-ether-glucuronide / G3 diffusion extracellular to periplasm | atorvastatin-lactone-ether-glucuronide / G3 [extracellular space] ⇌ atorvastatin-lactone-ether-glucuronide / G3 [periplasm] | several | - | - | -
Glucuronate transport in via proton symport atorvastatin-lactone-ether-glucuronide / G3, periplasmatic | atorvastatin-lactone-ether-glucuronide / G3 [periplasm] + H+ [periplasm] → atorvastatin-lactone-ether-glucuronide / G3 [cytosol] + H+ [cytosol] | several | - | - | -
beta-glucuronidase reaction product export atorvastatin-lactone, periplasmatic | atorvastatin-lactone [cytosol] → atorvastatin-lactone [periplasm] | several | - | - | -
atorvastatin-lactone diffusion extracellular to periplasm | atorvastatin-lactone [extracellular space] ⇌ atorvastatin-lactone [periplasm] | several | - | - | -
Bis-(P-Hydroxy-Phenyl)-Pyridyl-2-Methane Glucuronide diffusion extracellular to periplasm | Bis-(P-Hydroxy-Phenyl)-Pyridyl-2-Methane Glucuronide [extracellular space] ⇌ Bis-(P-Hydroxy-Phenyl)-Pyridyl-2-Methane Glucuronide [periplasm] | several | - | - | -
Glucuronate transport in via proton symport Bis-(P-Hydroxy-Phenyl)-Pyridyl-2-Methane Glucuronide, periplasmatic | Bis-(P-Hydroxy-Phenyl)-Pyridyl-2-Methane Glucuronide [periplasm] + H+ [periplasm] → Bis-(P-Hydroxy-Phenyl)-Pyridyl-2-Methane Glucuronide [cytosol] + H+ [cytosol] | several | - | - | -
beta-glucuronidase reaction product export (Bis-(P-Hydroxyphenyl)-Pyridyl-2-Methane, periplasmatic | (Bis-(P-Hydroxyphenyl)-Pyridyl-2-Methane [cytosol] → (Bis-(P-Hydroxyphenyl)-Pyridyl-2-Methane [periplasm] | several | - | - | -
(Bis-(P-Hydroxyphenyl)-Pyridyl-2-Methane diffusion extracellular to periplasm | (Bis-(P-Hydroxyphenyl)-Pyridyl-2-Methane [extracellular space] ⇌ (Bis-(P-Hydroxyphenyl)-Pyridyl-2-Methane [periplasm] | several | - | - | -
beta-glucuronidase reaction product export BILR 355, periplasmatic | BILR 355 [cytosol] → BILR 355 [periplasm] | several | - | - | -
BILR 355 diffusion extracellular to periplasm | BILR 355 [extracellular space] ⇌ BILR 355 [periplasm] | several | - | - | -
BILR M10 diffusion extracellular to periplasm | BILR M10 [extracellular space] ⇌ BILR M10 [periplasm] | several | - | - | -
Glucuronate transport in via proton symport BILR M10, periplasmatic | BILR M10 [periplasm] + H+ [periplasm] → BILR M10 [cytosol] + H+ [cytosol] | several | - | - | -
BILR M12 diffusion extracellular to periplasm | BILR M12 [extracellular space] ⇌ BILR M12 [periplasm] | several | - | - | -
Glucuronate transport in via proton symport BILR M12, periplasmatic | BILR M12 [periplasm] + H+ [periplasm] → BILR M12 [cytosol] + H+ [cytosol] | several | - | - | -
beta-glucuronidase reaction product export BILR M14, periplasmatic | BILR M14 [cytosol] → BILR M14 [periplasm] | several | - | - | -
BILR M14 diffusion extracellular to periplasm | BILR M14 [extracellular space] ⇌ BILR M14 [periplasm] | several | - | - | -
BILR M15 diffusion extracellular to periplasm | BILR M15 [extracellular space] ⇌ BILR M15 [periplasm] | several | - | - | -
Glucuronate transport in via proton symport BILR M15, periplasmatic | BILR M15 [periplasm] + H+ [periplasm] → BILR M15 [cytosol] + H+ [cytosol] | several | - | - | -
BILR M16 diffusion extracellular to periplasm | BILR M16 [extracellular space] ⇌ BILR M16 [periplasm] | several | - | - | -
Glucuronate transport in via proton symport BILR M16, periplasmatic | BILR M16 [periplasm] + H+ [periplasm] → BILR M16 [cytosol] + H+ [cytosol] | several | - | - | -
beta-glucuronidase reaction product export BILR M7, periplasmatic | BILR M7 [cytosol] → BILR M7 [periplasm] | several | - | - | -
BILR M7 diffusion extracellular to periplasm | BILR M7 [extracellular space] ⇌ BILR M7 [periplasm] | several | - | - | -
Bosentan Glucuronide diffusion extracellular to periplasm | Bosentan Glucuronide [extracellular space] ⇌ Bosentan Glucuronide [periplasm] | several | - | - | -
Glucuronate transport in via proton symport Bosentan Glucuronide, periplasmatic | Bosentan Glucuronide [periplasm] + H+ [periplasm] → Bosentan Glucuronide [cytosol] + H+ [cytosol] | several | - | - | -
beta-glucuronidase reaction product export Bosentan, periplasmatic | Bosentan [cytosol] → Bosentan [periplasm] | several | - | - | -
Bosentan diffusion extracellular to periplasm | Bosentan [extracellular space] ⇌ Bosentan [periplasm] | several | - | - | -
Biotin diffusion extracellular to periplasm | Biotin [extracellular space] ⇌ Biotin [periplasm] | several | - | - | -
Biotin uptake via permease (reversible), periplasmatic | Biotin [periplasm] ⇌ Biotin [cytosol] | several | - | - | -
butanesulfonate diffusion extracellular to periplasm | butanesulfonate [extracellular space] ⇌ butanesulfonate [periplasm] | several | - | - | -
butanesulfonate transport via ABC system, periplasmatic | ATP [cytosol] + butanesulfonate [periplasm] + H2O [cytosol] → ADP [cytosol] + butanesulfonate [cytosol] + H+ [cytosol] + phosphate [cytosol] | several | - | - | -
Benzamide transport via proton symport, periplasm | Benzamide [periplasm] + H+ [periplasm] ⇌ Benzamide [cytosol] + H+ [cytosol] | several | - | - | -
Benzoic Acid Glucuronide diffusion extracellular to periplasm | Benzoic Acid Glucuronide [extracellular space] ⇌ Benzoic Acid Glucuronide [periplasm] | several | - | - | -
Glucuronate transport in via proton symport Benzoic Acid Glucuronide, periplasmatic | Benzoic Acid Glucuronide [periplasm] + H+ [periplasm] → Benzoic Acid Glucuronide [cytosol] + H+ [cytosol] | several | - | - | -
beta-glucuronidase reaction product export Benzoate, periplasmatic | benzoate [cytosol] → benzoate [periplasm] | several | - | - | -
benzoate diffusion extracellular to periplasm | benzoate [extracellular space] ⇌ benzoate [periplasm] | several | - | - | -
chenodeoxycholate diffusion extracellular to periplasm | chenodeoxycholate [extracellular space] ⇌ chenodeoxycholate [periplasm] | several | - | - | -
Bile acid transport, chenodeoxycholate, periplasmatic | chenodeoxycholate [periplasm] + H+ [periplasm] ⇌ chenodeoxycholate [cytosol] + H+ [cytosol] | several | - | - | -
calcium(2+) diffusion extracellular to periplasm | calcium(2+) [extracellular space] ⇌ calcium(2+) [periplasm] | several | 3.6.3.8 | - | -
Calcium transport via proton antiport, irreversible, periplasmatic | calcium(2+) [periplasm] + H+ [cytosol] → calcium(2+) [cytosol] + H+ [periplasm] | several | - | - | -
S-carboxy ibuprofen glucuronide diffusion extracellular to periplasm | S-carboxy ibuprofen glucuronide [extracellular space] ⇌ S-carboxy ibuprofen glucuronide [periplasm] | several | - | - | -
Glucuronate transport in via proton symport (in),S-carboxy ibuprofen glucuronide, periplasmatic | S-carboxy ibuprofen glucuronide [periplasm] + H+ [periplasm] → S-carboxy ibuprofen glucuronide [cytosol] + H+ [cytosol] | several | - | - | -
beta-glucuronidase reaction product export,S-carboxy ibuprofen, periplasmatic | S-carboxy ibuprofen [cytosol] → S-carboxy ibuprofen [periplasm] | several | - | - | -
S-carboxy ibuprofen diffusion extracellular to periplasm | S-carboxy ibuprofen [extracellular space] ⇌ S-carboxy ibuprofen [periplasm] | several | - | - | -
Cob(I)alamin diffusion extracellular to periplasm | Cob(I)alamin [extracellular space] ⇌ Cob(I)alamin [periplasm] | several | - | - | -
Cob(1)alamin transport via ABC system, periplasmatic | ATP [cytosol] + Cob(I)alamin [periplasm] + H2O [cytosol] → ADP [cytosol] + Cob(I)alamin [cytosol] + H+ [cytosol] + phosphate [cytosol] | several | 3.6.3.33 | - | -
Cobalamin secretion, periplasmatic | Cob(I)alamin [cytosol] → Cob(I)alamin [periplasm] | several | - | - | -
Cob(II)alamin diffusion extracellular to periplasm | Cob(II)alamin [extracellular space] ⇌ Cob(II)alamin [periplasm] | several | - | - | -
Cob(II)alamin transport via ABC system, periplasmatic | ATP [cytosol] + Cob(II)alamin [periplasm] + H2O [cytosol] → ADP [cytosol] + Cob(II)alamin [cytosol] + H+ [cytosol] + phosphate [cytosol] | several | - | - | -
Carbamazepine Glucuronide diffusion extracellular to periplasm | Carbamazepine Glucuronide [extracellular space] ⇌ Carbamazepine Glucuronide [periplasm] | several | - | - | -
Glucuronate transport in via proton symport Carbamazepine Glucuronide, periplasmatic | Carbamazepine Glucuronide [periplasm] + H+ [periplasm] → Carbamazepine Glucuronide [cytosol] + H+ [cytosol] | several | - | - | -
beta-glucuronidase reaction product export Carbamazepine, periplasmatic | Carbamazepine [cytosol] → Carbamazepine [periplasm] | several | - | - | -
Carbamazepine diffusion extracellular to periplasm | Carbamazepine [extracellular space] ⇌ Carbamazepine [periplasm] | several | - | - | -
cadmium transport out via ABC system, periplasmatic | ATP [cytosol] + Cadmium [cytosol] + H2O [cytosol] → ADP [cytosol] + Cadmium [periplasm] + H+ [cytosol] + phosphate [cytosol] | several | - | - | -
Cadmium diffusion extracellular to periplasm | Cadmium [extracellular space] ⇌ Cadmium [periplasm] | several | - | - | -
CD6168 Glucuronide diffusion extracellular to periplasm | CD6168 Glucuronide [extracellular space] ⇌ CD6168 Glucuronide [periplasm] | several | - | - | -
Glucuronate transport in via proton symport CD6168 Glucuronide, periplasmatic | CD6168 Glucuronide [periplasm] + H+ [periplasm] → CD6168 Glucuronide [cytosol] + H+ [cytosol] | several | - | - | -
beta-glucuronidase reaction product export CD6168, periplasmatic | CD6168 [cytosol] → CD6168 [periplasm] | several | - | - | -
CD6168 diffusion extracellular to periplasm | CD6168 [extracellular space] ⇌ CD6168 [periplasm] | several | - | - | -
cellobiose diffusion extracellular to periplasm | cellobiose [extracellular space] ⇌ cellobiose [periplasm] | several | - | - | -
cellobiose transport via PEPPyr PTS, periplasmatic | cellobiose [periplasm] + Phosphoenolpyruvate [cytosol] → 6-Phospho-beta-D-glucosyl-(1,4)-D-glucose [cytosol] + Pyruvate [cytosol] | several | - | - | -
L-cysteinylglycine diffusion extracellular to periplasm | L-cysteinylglycine [extracellular space] ⇌ L-cysteinylglycine [periplasm] | several | - | - | -
L-cysteinylglycine transport via ABC system, periplasmatic | ATP [cytosol] + L-cysteinylglycine [periplasm] + H2O [cytosol] → ADP [cytosol] + L-cysteinylglycine [cytosol] + H+ [cytosol] + phosphate [cytosol] | several | - | - | -
Chloramphenicol 3-Glucuronide diffusion extracellular to periplasm | Chloramphenicol 3-Glucuronide [extracellular space] ⇌ Chloramphenicol 3-Glucuronide [periplasm] | several | - | - | -
Glucuronate transport in via proton symport Chloramphenicol 3-Glucuronide, periplasmatic | Chloramphenicol 3-Glucuronide [periplasm] + H+ [periplasm] → Chloramphenicol 3-Glucuronide [cytosol] + H+ [cytosol] | several | - | - | -
beta-glucuronidase reaction product export Chloramphenicol, periplasmatic | Chloramphenicol [cytosol] → Chloramphenicol [periplasm] | several | - | - | -
Chloramphenicol diffusion extracellular to periplasm | Chloramphenicol [extracellular space] ⇌ Chloramphenicol [periplasm] | several | - | - | -
Cholate diffusion extracellular to periplasm | Cholate [extracellular space] ⇌ Cholate [periplasm] | several | - | - | -
Bile acid transport, cholate, periplasmatic | Cholate [periplasm] + H+ [periplasm] ⇌ Cholate [cytosol] + H+ [cytosol] | several | - | - | -
Choline diffusion extracellular to periplasm | Choline [extracellular space] ⇌ Choline [periplasm] | several | - | - | -
choline transport via proton symport, reversible, periplasmatic | Choline [periplasm] + H+ [periplasm] ⇌ Choline [cytosol] + H+ [cytosol] | several | - | - | -
Citrate diffusion extracellular to periplasm | Citrate [extracellular space] ⇌ Citrate [periplasm] | several | - | - | -
Citrate transport via succinate antiport, periplasmatic | Citrate [periplasm] + Succinate [cytosol] ⇌ Citrate [cytosol] + Succinate [periplasm] | several | - | - | -
succinate transport via proton symport (2 H), periplasmatic | 2 H+ [periplasm] + Succinate [periplasm] → 2 H+ [cytosol] + Succinate [cytosol] | several | - | - | -
Succinate transport via diffusion, periplasmatic | Succinate [cytosol] ⇌ Succinate [periplasm] | several | - | - | -
Succintate transport via proton symport (3 H), periplasmatic | 3 H+ [periplasm] + Succinate [periplasm] → 3 H+ [cytosol] + Succinate [cytosol] | several | - | - | -
Succinate diffusion extracellular to periplasm | Succinate [extracellular space] ⇌ Succinate [periplasm] | several | - | - | -
iron (III) dicitrate transport via ABC system, periplasmatic | ATP [cytosol] + 2 Citrate [periplasm] + Fe3+ [periplasm] + H2O [cytosol] → ADP [cytosol] + 2 Citrate [cytosol] + Fe3+ [cytosol] + H+ [cytosol] + phosphate [cytosol] | several | - | - | -
Carboxycelecoxib Glucuronide diffusion extracellular to periplasm | Carboxycelecoxib Glucuronide [extracellular space] ⇌ Carboxycelecoxib Glucuronide [periplasm] | several | - | - | -
Glucuronate transport in via proton symport Carboxycelecoxib Glucuronide, periplasmatic | Carboxycelecoxib Glucuronide [periplasm] + H+ [periplasm] → Carboxycelecoxib Glucuronide [cytosol] + H+ [cytosol] | several | - | - | -
beta-glucuronidase reaction product export Carboxycelecoxib, periplasmatic | Carboxycelecoxib [cytosol] → Carboxycelecoxib [periplasm] | several | - | - | -
Carboxycelecoxib diffusion extracellular to periplasm | Carboxycelecoxib [extracellular space] ⇌ Carboxycelecoxib [periplasm] | several | - | - | -
Celecoxib Glucuronide diffusion extracellular to periplasm | Celecoxib Glucuronide [extracellular space] ⇌ Celecoxib Glucuronide [periplasm] | several | - | - | -
Glucuronate transport in via proton symport Celecoxib Glucuronide, periplasmatic | Celecoxib Glucuronide [periplasm] + H+ [periplasm] → Celecoxib Glucuronide [cytosol] + H+ [cytosol] | several | - | - | -
beta-glucuronidase reaction product export Celecoxib, periplasmatic | Celecoxib [cytosol] → Celecoxib [periplasm] | several | - | - | -
Celecoxib diffusion extracellular to periplasm | Celecoxib [extracellular space] ⇌ Celecoxib [periplasm] | several | - | - | -
beta-glucuronidase reaction product export Clopidogrel Carboxylic Acid, periplasmatic | Clopidogrel Carboxylic Acid [cytosol] → Clopidogrel Carboxylic Acid [periplasm] | several | - | - | -
Clopidogrel Carboxylic Acid diffusion extracellular to periplasm | Clopidogrel Carboxylic Acid [extracellular space] ⇌ Clopidogrel Carboxylic Acid [periplasm] | several | - | - | -
Clopidogrel Acyl-Beta-D-Glucuronide diffusion extracellular to periplasm | Clopidogrel Acyl-Beta-D-Glucuronide [extracellular space] ⇌ Clopidogrel Acyl-Beta-D-Glucuronide [periplasm] | several | - | - | -
Glucuronate transport in via proton symport Clopidogrel Acyl-Beta-D-Glucuronide, periplasmatic | Clopidogrel Acyl-Beta-D-Glucuronide [periplasm] + H+ [periplasm] → Clopidogrel Acyl-Beta-D-Glucuronide [cytosol] + H+ [cytosol] | several | - | - | -
Chloride diffusion extracellular to periplasm | Chloride [extracellular space] ⇌ Chloride [periplasm] | several | - | - | -
Major Facilitator(MFS) TCDB:2.A.1.14.6, periplasmatic | Chloride [periplasm] ⇌ Chloride [cytosol] | several | - | - | -
carbon dioxide diffusion extracellular to periplasm | CO2 [extracellular space] ⇌ CO2 [periplasm] | several | - | - | -
CO2 Transporter via Diffusion, periplasmatic | CO2 [periplasm] ⇌ CO2 [cytosol] | several | - | - | -
Co2+ diffusion extracellular to periplasm | Co2+ [extracellular space] ⇌ Co2+ [periplasm] | several | - | - | -
cobalt transport in/out via permease (no H+), periplasmatic | Co2+ [cytosol] ⇌ Co2+ [periplasm] | several | - | - | -
L-Carnitine diffusion extracellular to periplasm | L-Carnitine [extracellular space] ⇌ L-Carnitine [periplasm] | several | - | - | -
Carnitine/butyrobetaine antiporter, periplasmatic | L-Carnitine [periplasm] + gamma-butyrobetaine [cytosol] ⇌ L-Carnitine [cytosol] + gamma-butyrobetaine [periplasm] | several | - | - | -
gamma-butyrobetaine diffusion extracellular to periplasm | gamma-butyrobetaine [extracellular space] ⇌ gamma-butyrobetaine [periplasm] | several | - | - | -
beta-glucuronidase reaction product export cerivastatin-M1, periplasmatic | cerivastatin-M1 [cytosol] → cerivastatin-M1 [periplasm] | several | - | - | -
cerivastatin-M1 diffusion extracellular to periplasm | cerivastatin-M1 [extracellular space] ⇌ cerivastatin-M1 [periplasm] | several | - | - | -
beta-glucuronidase reaction product export cerivastatin-M23, periplasmatic | cerivastatin-M23 [cytosol] → cerivastatin-M23 [periplasm] | several | - | - | -
cerivastatin-M23 diffusion extracellular to periplasm | cerivastatin-M23 [extracellular space] ⇌ cerivastatin-M23 [periplasm] | several | - | - | -
cytosine diffusion extracellular to periplasm | cytosine [extracellular space] ⇌ cytosine [periplasm] | several | - | - | -
cytosine transport in via proton symport, periplasmatic | cytosine [periplasm] + H+ [periplasm] → cytosine [cytosol] + H+ [cytosol] | several | - | - | -